Pathway: Starch and sucrose metabolism - Chlamydia muridarum Nigg3 clone G28.38.1
KEGG pathway cmg00500
Organism: Chlamydia muridarum Nigg3 clone G28.38.1 (Prokaryotes > Bacteria > Chlamydiota > Chlamydia)
Derived from the reference map by orthology, which does not show that the pathway is active here.
Class: Metabolism > Carbohydrate metabolism

Glycogen biosynthesis, glucose-1P => glycogen/starch (module M00854, complete in this genome):
(1) D-Glucose 1-phosphate => UDP-glucose. Reaction R00289. No gene is listed for this step.
(2) UDP-glucose => Amylose. Reaction R00292. No gene is listed for this step.
(3) From the substrate of step 1: D-Glucose 1-phosphate => ADP-glucose. ATP + D-Glucose 1-phosphate <=> Diphosphate + ADP-glucose (R00948, EC 2.7.7.27). Catalysed by glucose-1-phosphate adenylyltransferase: NC81_03930.
(4) ADP-glucose => Amylose. ADP-glucose + Amylose <=> ADP + Amylose (R02421, EC 2.4.1.21). Catalysed by starch synthase: NC81_00925.
(5) Amylose <=> Starch (R02110, EC 2.4.1.18). Catalysed by 1,4-alpha-glucan branching enzyme: NC81_01300.

Further reactions:
- Starch => Maltodextrin. Starch + n H2O <=> (n+1) Maltodextrin (R11261, EC 3.2.1.68). Catalysed by isoamylase: NC81_01565.
- Starch => D-Glucose 1-phosphate. Starch + Orthophosphate <=> Amylose + D-Glucose 1-phosphate (R02111, EC 2.4.1.1). Catalysed by glycogen phosphorylase: NC81_02630; 4-alpha-glucanotransferase: NC81_01800.
- D-Glucose 6-phosphate <=> D-Fructose 6-phosphate (R00771, EC 5.3.1.9). Catalysed by glucose-6-phosphate isomerase: NC81_03325.
- Maltose => D-Glucose + Amylose. Amylose + n D-Glucose <=> n Maltose (R05196, EC 2.4.1.25). Catalysed by 4-alpha-glucanotransferase: NC81_01800.

Modules complete in this genome:
- Glycogen biosynthesis, glucose-1P => glycogen/starch (M00854)
